Pyrimidine metabolism in Mycobacterium tuberculosis H37Rv
Subsystem of KBase model GCF_000195955.2, a genome-scale metabolic model of Mycobacterium tuberculosis H37Rv. It holds 29 reactions and 29 genes.
The model file names no subsystems; reactions are grouped by the subsystem or pathway that their identifiers have in BiGG, VMH, KEGG or MetaCyc, so a group may be only a fragment of its pathway.

- ATP + CMP + H+ ⇌ ADP + CDP in the cytosol. ATP:CMP phosphotransferase (EC 2.7.4.14, 2.7.4.25), encoded by cmk [Rv1712].
- CDP + trdrd → H2O + dCDP + trdox in the cytosol. 2'-Deoxycytidine diphosphate:oxidized-thioredoxin 2'-oxidoreductase (EC 1.17.4.1), encoded by nrdI [Rv3052c] and nrdF1 [Rv1981c] and nrdF2 [Rv3048c] and nrdE [Rv3051c].
- ATP + dCDP ⇌ ADP + dCTP in the cytosol. ATP:dCDP phosphotransferase (EC 2.7.4.6), encoded by ndkA [Rv2445c].
- ATP + H+ + dCMP ⇌ ADP + dCDP in the cytosol. ATP:dCMP phosphotransferase (EC 2.7.4.14, 2.7.4.25), encoded by cmk [Rv1712].
- NADPH + H+ + trdox ⇌ NADP + trdrd in the cytosol. NADPH:oxidized-thioredoxin oxidoreductase (EC 1.6.4.5, 1.8.1.9), encoded by trxB2 [Rv3913] and trxC [Rv3914].
- UDP + trdrd → H2O + dUDP + trdox in the cytosol. 2'-Deoxyuridine 5'-diphosphate:oxidized-thioredoxin 2'-oxidoreductase (EC 1.17.4.1), encoded by nrdI [Rv3052c] and nrdF1 [Rv1981c] and nrdF2 [Rv3048c] and nrdE [Rv3051c].
- ATP + dUDP ⇌ ADP + dUTP in the cytosol. ATP:dUDP phosphotransferase (EC 2.7.4.6), encoded by ndkA [Rv2445c].
- H2O + dUTP → PPi + 2 H+ + dUMP in the cytosol. dUTP nucleotidohydrolase (EC 3.6.1.19, 3.6.1.23), encoded by dut [Rv2697c].
- 5-10-Methylenetetrahydrofolate + dUMP → dTMP + Dihydrofolate in the cytosol. 5,10-Methylenetetrahydrofolate:dUMP C-methyltransferase (EC 2.1.1.45), encoded by thyA [Rv2764c].
- ATP + H+ + dTMP ⇌ ADP + dTDP in the cytosol. ATP:dTMP phosphotransferase (EC 2.7.4.12, 2.7.4.13, 2.7.4.9), encoded by tmk [Rv3247c].
- ATP + dTDP ⇌ ADP + TTP in the cytosol. ATP:dTDP phosphotransferase (EC 2.7.4.6), encoded by ndkA [Rv2445c].
- ATP + CDP ⇌ ADP + CTP in the cytosol. ATP:CDP phosphotransferase (EC 2.7.4.6), encoded by ndkA [Rv2445c].
- ATP + NH3 + UTP ⇌ ADP + Phosphate + CTP + 2 H+ in the cytosol. UTP:ammonia ligase(ADP-forming) (EC 6.3.4.2), encoded by pyrG [Rv1699].
- PRPP + Orotate → PPi + H+ + Orotidylic acid in the cytosol. Orotidine-5'-phosphate:diphosphate phospho-alpha-D-ribosyl-transferase (EC 2.4.2.10), encoded by pyrE [Rv0382c].
- H+ + Orotidylic acid → CO2 + UMP in the cytosol. orotidine-5'-phosphate carboxy-lyase (UMP-forming) (EC 4.1.1.23), encoded by pyrF [Rv1385].
- ATP + H+ + UMP → ADP + UDP in the cytosol. ATP:UMP phosphotransferase (EC 2.7.4.14, 2.7.4.22, 2.7.4.4), no gene assigned.
- H2O + S-Dihydroorotate ⇌ H+ + N-Carbamoyl-L-aspartate in the cytosol. (S)-Dihydroorotate amidohydrolase (EC 3.5.2.3), encoded by pyrC [Rv1381].
- ITP + Cytidine ⇌ CMP + H+ + IDP in the cytosol. ITP:cytidine 5'-phosphotransferase (EC 2.7.1.48), encoded by cmk [Rv1712].
- Phosphate + Thymidine ⇌ Thymine + deoxyribose-1-phosphate in the cytosol. thymidine:phosphate deoxy-alpha-D-ribosyltransferase (EC 2.4.2.2, 2.4.2.4), encoded by deoA [Rv3314c].
- Phosphate + Deoxyuridine ⇌ Uracil + deoxyribose-1-phosphate in the cytosol. deoxyuridine:orthophosphate 2-deoxy-D-ribosyltransferase (EC 2.4.2.1, 2.4.2.23, 2.4.2.3), encoded by deoD [Rv3307].
- Uracil + ribose-5-phosphate → H2O + Pseudouridine 5'-phosphate in the cytosol. uracil hydro-lyase (adding D-ribose 5-phosphate;pseudouridine-5'-phosphate-forming) (EC 3.2.-.-, 4.2.1.70), encoded by (truB [Rv2793c] and truA [Rv3455c]) or (Rv1711 and Rv3300c and Rv1540).
- Uracil + PRPP → PPi + H+ + UMP in the cytosol. UMP:diphosphate phospho-alpha-D-ribosyltransferase (EC 2.4.2.9), encoded by upp [Rv3309c] and pyrR [Rv1379].
- H2O + UppppU → UTP + H+ + UMP in the cytosol. P1,P4-bis(5'-uridyl)-tetraphosphate uridylohydrolase (EC 3.6.1.17), encoded by Rv1262c.
- H2O + ATP + L-Glutamine + UTP → ADP + Phosphate + L-Glutamate + CTP + 2 H+ in the cytosol. UTP:L-glutamine amido-ligase (ADP-forming) (EC 6.3.4.2), encoded by pyrG [Rv1699].
- ATP + UDP ⇌ ADP + UTP in the cytosol. ATP:UDP phosphotransferase (EC 2.7.4.6), encoded by ndkA [Rv2445c].
- H2O + 2 ATP + L-Glutamine + H2CO3 → 2 ADP + Phosphate + L-Glutamate + 2 H+ + Carbamoylphosphate in the cytosol. hydrogen-carbonate:L-glutamine amido-ligase (ADP-forming, carbamate-phosphorylating) (EC 6.3.5.5), encoded by carB [Rv1384] and carA [Rv1383].
- L-Aspartate + Carbamoylphosphate → Phosphate + H+ + N-Carbamoyl-L-aspartate in the cytosol. Carbamoyl-phosphate:L-aspartate carbamoyltransferase (EC 2.1.3.2), encoded by pyrB [Rv1380].
- H2O + H+ + Deoxycytidine → NH3 + Deoxyuridine in the cytosol. Deoxycytidine aminohydrolase (EC 3.5.4.14, 3.5.4.5), encoded by cdd [Rv3315c].
- H2O + H+ + Cytidine → NH3 + Uridine in the cytosol. Cytidine aminohydrolase (EC 3.5.4.5), encoded by cdd [Rv3315c].

Genes: cmk, ndkA, pyrF, pyrE, pyrC, deoA, truB, truA, Rv1711, Rv3300c, Rv1540, upp, pyrR, pyrG, pyrB, Rv1262c, carB, carA, cdd, nrdI, nrdF1, nrdF2, nrdE, deoD, dut, tmk, trxB2, trxC, thyA